Pathway: Metabolic pathways - Arsenicicoccus sp. oral taxon 190 (part 7 of 7)
KEGG pathway ars01100
Organism: Arsenicicoccus sp. oral taxon 190 (Prokaryotes > Bacteria > Actinomycetota > Arsenicicoccus)
Genes are placed on KEGG's reference pathway by orthology. The organism may not use every step.

Further reactions:
  3,4-Dihydroxymandelaldehyde <=> 3,4-Dihydroxyphenylethyleneglycol. 3,4-Dihydroxyphenylethyleneglycol + NAD+ <=> 3,4-Dihydroxymandelaldehyde + NADH + H+ (R04880, EC 1.1.1.1). Catalysed by alcohol dehydrogenase, propanol-preferring: ADJ73_06090.
  L-Glutamate 5-semialdehyde <=> L-Glutamate. L-Glutamate 5-semialdehyde + NAD+ + H2O <=> L-Glutamate + NADH + H+ (R00245, EC 1.2.1.88). Catalysed by RHH-type transcriptional regulator, proline utilization regulon repressor / proline dehydrogenase / delta 1-pyrroline-5-carboxylate dehydrogenase: ADJ73_06665.
  UDP-L-arabinose <=> UDP-L-arabinofuranose (R09009, EC 5.4.99.9). Catalysed by UDP-galactopyranose mutase: ADJ73_15940.
  Raffinose <=> Sucrose. Raffinose + H2O <=> D-Galactose + Sucrose (R01103, EC 3.2.1.22). Catalysed by alpha-galactosidase: ADJ73_07005.
  Melibiose <=> D-Glucose. Melibiose + H2O <=> D-Galactose + D-Glucose (R01101, EC 3.2.1.22). Catalysed by alpha-galactosidase: ADJ73_07005.
  D-Gal alpha 1->6D-Gal alpha 1->6D-Glucose <=> D-Galactose. D-Gal alpha 1->6D-Gal alpha 1->6D-Glucose + H2O <=> D-Galactose + Melibiose (R05549, EC 3.2.1.22). Catalysed by alpha-galactosidase: ADJ73_07005.
  Raffinose <=> Stachyose. Stachyose + H2O <=> Raffinose + D-Galactose (R03634, EC 3.2.1.22). Catalysed by alpha-galactosidase: ADJ73_07005.
  sn-Glycerol 3-phosphate <=> Glycerol. sn-Glycerol 3-phosphate + H2O <=> Glycerol + Orthophosphate (R00841, EC 3.1.3.21). Catalysed by glycerol-1-phosphatase: ADJ73_10980.
  sn-Glycerol 3-phosphate <=> Glycerone phosphate. sn-Glycerol 3-phosphate + NAD+ <=> Glycerone phosphate + NADH + H+ (R00842, EC 1.1.1.94). Catalysed by glycerol-3-phosphate dehydrogenase (NAD(P)+): ADJ73_15140.
  sn-Glycerol 3-phosphate <=> Glycerone phosphate. sn-Glycerol 3-phosphate + NADP+ <=> Glycerone phosphate + NADPH + H+ (R00844, EC 1.1.1.94). Catalysed by glycerol-3-phosphate dehydrogenase (NAD(P)+): ADJ73_15140.
  sn-Glycerol 3-phosphate <=> Glycerol. ATP + Glycerol <=> ADP + sn-Glycerol 3-phosphate (R00847, EC 2.7.1.30). Catalysed by glycerol kinase: glpK (ADJ73_00710).
  sn-Glycerol 3-phosphate <=> Glycerone phosphate. sn-Glycerol 3-phosphate + FAD <=> Glycerone phosphate + FADH2 (R00848, EC 1.1.5.3). Catalysed by glycerol-3-phosphate dehydrogenase: ADJ73_00720.
  N-Acetyl-D-glucosamine 6-phosphate <=> D-Glucosamine 6-phosphate. N-Acetyl-D-glucosamine 6-phosphate + H2O <=> D-Glucosamine 6-phosphate + Acetate (R02059, EC 3.5.1.25). Catalysed by N-acetylglucosamine-6-phosphate deacetylase: ADJ73_02250.
  N-Acetyl-D-glucosamine 6-phosphate <=> N-Acetylmuramic acid 6-phosphate. (R)-Lactate + N-Acetyl-D-glucosamine 6-phosphate <=> N-Acetylmuramic acid 6-phosphate + H2O (R08555, EC 4.2.1.126). Catalysed by N-acetylmuramic acid 6-phosphate etherase: ADJ73_10385.
  1-Aminocyclopropane-1-carboxylate <=> 2-Oxobutanoate. 1-Aminocyclopropane-1-carboxylate + H2O <=> 2-Oxobutanoate + Ammonia (R00997, EC 3.5.99.7). Catalysed by 1-aminocyclopropane-1-carboxylate deaminase: ADJ73_02390.
  Lactosylceramide <=> Globotriaosylceramide. H2O + Globotriaosylceramide <=> D-Galactose + Lactosylceramide (R05961, EC 3.2.1.22). Catalysed by alpha-galactosidase: ADJ73_07005.
  CDP-diacylglycerol <=> Phosphatidylglycerophosphate. CDP-diacylglycerol + sn-Glycerol 3-phosphate <=> CMP + Phosphatidylglycerophosphate (R01801, EC 2.7.8.5). Catalysed by CDP-diacylglycerol---glycerol-3-phosphate 3-phosphatidyltransferase: ADJ73_14665.
  CDP-diacylglycerol + Phosphatidylglycerol <=> Cardiolipin. Phosphatidylglycerol + CDP-diacylglycerol <=> Cardiolipin + CMP (R02030, EC 2.7.8.41). Catalysed by cardiolipin synthase (CMP-forming): ADJ73_12190.
  Cardiolipin <=> Phosphatidylglycerol. 2 Phosphatidylglycerol <=> Cardiolipin + Glycerol (R07390, EC 2.7.8.-). Catalysed by cardiolipin synthase A/B: ADJ73_01895.
  D-Glucose 6-phosphate <=> D-Glucose. ATP + D-Glucose <=> ADP + D-Glucose 6-phosphate (R00299, EC 2.7.1.2). Catalysed by glucokinase: ADJ73_13555, ADJ73_13560.
  D-Glucose 6-phosphate <=> D-Fructose 6-phosphate (R00771, EC 5.3.1.9). Catalysed by glucose-6-phosphate isomerase: ADJ73_00460; glucose/mannose-6-phosphate isomerase: ADJ73_09055.
  D-Glucose 6-phosphate <=> 1D-myo-Inositol 3-phosphate (R07324, EC 5.5.1.4). Catalysed by myo-inositol-1-phosphate synthase: ADJ73_05390.
  D-Ornithine <=> (2R,4S)-2,4-Diaminopentanoate (R02461, EC 5.4.3.5). Catalysed by D-ornithine 4,5-aminomutase subunit beta: ADJ73_08380; D-ornithine 4,5-aminomutase subunit alpha: ADJ73_08375.
  (2R,4S)-2,4-Diaminopentanoate <=> 2-Amino-4-oxopentanoic acid. (2R,4S)-2,4-Diaminopentanoate + H2O + NAD+ <=> 2-Amino-4-oxopentanoic acid + Ammonia + NADH + H+ (R04200, EC 1.4.1.12, 1.4.1.26). Catalysed by 2,4-diaminopentanoate dehydrogenase: ADJ73_08360.
  (2R,4S)-2,4-Diaminopentanoate <=> 2-Amino-4-oxopentanoic acid. (2R,4S)-2,4-Diaminopentanoate + NADP+ + H2O <=> 2-Amino-4-oxopentanoic acid + NADPH + Ammonia + H+ (R04201, EC 1.4.1.12). Catalysed by 2,4-diaminopentanoate dehydrogenase: ADJ73_08360.
  Glutathione <=> Cys-Gly. Glutathione + H2O <=> Cys-Gly + L-Glutamate (R00494, EC 3.4.19.13). Catalysed by gamma-glutamyltranspeptidase / glutathione hydrolase: ADJ73_14545.
  Cys-Gly <=> Glycine + L-Cysteine. Cys-Gly + H2O <=> L-Cysteine + Glycine (R00899, EC 3.4.11.1, 3.4.11.2). Catalysed by leucyl aminopeptidase: ADJ73_13885; aminopeptidase N: ADJ73_02305, ADJ73_07815, ADJ73_09700.
  Glutathione <=> (5-L-Glutamyl)-L-amino acid. Glutathione + L-Amino acid <=> Cys-Gly + (5-L-Glutamyl)-L-amino acid (R01262, EC 2.3.2.2). Catalysed by gamma-glutamyltranspeptidase / glutathione hydrolase: ADJ73_14545.
  R-S-Glutathione <=> R-S-Cysteinylglycine. R-S-Glutathione + H2O <=> R-S-Cysteinylglycine + L-Glutamate (R03916, EC 2.3.2.2). Catalysed by gamma-glutamyltranspeptidase / glutathione hydrolase: ADJ73_14545.
  R-S-Cysteinylglycine <=> S-Substituted L-cysteine. R-S-Cysteinylglycine + H2O <=> S-Substituted L-cysteine + Glycine (R04951, EC 3.4.11.1, 3.4.11.2). Catalysed by leucyl aminopeptidase: ADJ73_13885; aminopeptidase N: ADJ73_02305, ADJ73_07815, ADJ73_09700.
  Nitroalkane <=> Nitrite. Ethylnitronate + Oxygen + Reduced FMN <=> Acetaldehyde + Nitrite + FMN + H2O (R00025, EC 1.13.12.16). Catalysed by nitronate monooxygenase: ADJ73_06570.
  Peptide <=> L-Proline. Peptide + H2O <=> L-Proline + Peptide (R00135, EC 3.4.11.5). Catalysed by proline iminopeptidase: ADJ73_05510.
  L-Asparagine <=> L-Aspartate. L-Asparagine + H2O <=> L-Aspartate + Ammonia (R00485, EC 3.5.1.1). Catalysed by L-asparaginase: ADJ73_12655; L-asparaginase / beta-aspartyl-peptidase: ADJ73_09315.
  ITP <=> IMP. ITP + H2O <=> IMP + Diphosphate (R00720, EC 3.6.1.66). Catalysed by XTP/dITP diphosphohydrolase: ADJ73_09470.
  ITP <=> IDP. ATP + IDP <=> ADP + ITP (R00722, EC 2.7.4.6). Catalysed by nucleoside-diphosphate kinase: ADJ73_09870.
  Ethanol <=> Acetaldehyde. Ethanol + NADP+ <=> Acetaldehyde + NADPH + H+ (R00746, EC 1.1.1.2). Catalysed by alcohol dehydrogenase (NADP+): ADJ73_08550.
  Ethanol <=> Acetaldehyde. Ethanol + NAD+ <=> Acetaldehyde + NADH + H+ (R00754, EC 1.1.1.1). Catalysed by alcohol dehydrogenase, propanol-preferring: ADJ73_06090.
  Dolichyl phosphate D-mannose <=> GDP-mannose + Dolichyl phosphate. GDP-mannose + Dolichyl phosphate <=> GDP + Dolichyl phosphate D-mannose (R01009, EC 2.4.1.83). Catalysed by dolichol-phosphate mannosyltransferase: ADJ73_12490.
  D-Ribose <=> D-Ribose 5-phosphate. ATP + D-Ribose <=> ADP + D-Ribose 5-phosphate (R01051, EC 2.7.1.15). Catalysed by ribokinase: ADJ73_00275, ADJ73_10370.
  O-Acetyl-L-homoserine <=> L-Homocysteine. O-Acetyl-L-homoserine + Hydrogen sulfide <=> L-Homocysteine + Acetate (R01287, EC 2.5.1.49). Catalysed by O-acetylhomoserine (thiol)-lyase: ADJ73_11785.
  Phenyllactate <=> Phenylpyruvate. Phenyllactate + NAD+ <=> Phenylpyruvate + NADH + H+ (R01370, EC 1.1.1.237). Catalysed by hydroxycarboxylate dehydrogenase B: ADJ73_10745.
  Phenyllactate <=> Phenylpyruvate. Phenyllactate + NADP+ <=> Phenylpyruvate + NADPH + H+ (R01371, EC 1.1.1.237). Catalysed by hydroxycarboxylate dehydrogenase B: ADJ73_10745.
  Cob(I)alamin <=> Cobamide coenzyme. ATP + Cob(I)alamin <=> Triphosphate + Cobamide coenzyme (R01492, EC 2.5.1.17). Catalysed by cob(I)alamin adenosyltransferase: ADJ73_15710; cob(I)alamin adenosyltransferase: ADJ73_13730.
  Deoxycytidine <=> dCMP. dCMP + H2O <=> Deoxycytidine + Orthophosphate (R01664, EC 3.1.3.5). Catalysed by 5'-nucleotidase: ADJ73_09585; 5'-nucleotidase: ADJ73_06770.
  Pyridoxal <=> Pyridoxamine. Pyridoxamine + H2O + Oxygen <=> Pyridoxal + Ammonia + Hydrogen peroxide (R01710, EC 1.4.3.5). Catalysed by pyridoxamine 5'-phosphate oxidase: ADJ73_00830.
  Pyridoxal <=> Pyridoxine. Pyridoxine + Oxygen <=> Pyridoxal + Hydrogen peroxide (R01711, EC 1.4.3.5). Catalysed by pyridoxamine 5'-phosphate oxidase: ADJ73_00830.
  (R)-S-Lactoylglutathione <=> (R)-Lactate. (R)-S-Lactoylglutathione + H2O <=> Glutathione + (R)-Lactate (R01736, EC 3.1.2.6). Catalysed by hydroxyacylglutathione hydrolase: ADJ73_11970.
  O-Acetyl-L-homoserine <=> L-Homoserine. Acetyl-CoA + L-Homoserine <=> CoA + O-Acetyl-L-homoserine (R01776, EC 2.3.1.31). Catalysed by homoserine O-acetyltransferase/O-succinyltransferase: ADJ73_05845; homoserine O-succinyltransferase/O-acetyltransferase: ADJ73_10455.
  O-Acetyl-L-homoserine <=> L-Homocysteine. O-Acetyl-L-homoserine + Thiosulfate + Thioredoxin + H+ <=> L-Homocysteine + Sulfite + Thioredoxin disulfide + Acetate (R02026). Catalysed by cystathionine gamma-synthase: ADJ73_06385, ADJ73_15135; O-acetylhomoserine (thiol)-lyase: ADJ73_11785.
  Mannitol <=> D-Mannitol 1-phosphate. D-Mannitol 1-phosphate + H2O <=> Mannitol + Orthophosphate (R02167, EC 3.1.3.22). Catalysed by mannitol-1-/sugar-/sorbitol-6-phosphatase: ADJ73_02280.
  Nicotinamide-beta-riboside <=> Nicotinamide. Nicotinamide-beta-riboside + Orthophosphate <=> Nicotinamide + alpha-D-Ribose 1-phosphate (R02294, EC 2.4.2.1). Catalysed by purine-nucleoside phosphorylase: ADJ73_16125.
  Nicotinamide-beta-riboside <=> Nicotinamide D-ribonucleotide. Nicotinamide D-ribonucleotide + H2O <=> Nicotinamide-beta-riboside + Orthophosphate (R02323, EC 3.1.3.5). Catalysed by 5'-nucleotidase: ADJ73_09585; 5'-nucleotidase: ADJ73_06770.
  Nicotinamide D-ribonucleotide <=> NAD+. NAD+ + H2O <=> AMP + Nicotinamide D-ribonucleotide (R00103, EC 3.6.1.22). Catalysed by NAD+ diphosphatase: ADJ73_08820.
  Nicotinamide D-ribonucleotide <=> NAD+. ATP + Nicotinamide D-ribonucleotide <=> Diphosphate + NAD+ (R00137, EC 2.7.7.18). Catalysed by nicotinate-nucleotide adenylyltransferase: ADJ73_10230.
  Nicotinamide D-ribonucleotide <=> Nicotinate D-ribonucleotide. Nicotinamide D-ribonucleotide + H2O <=> Nicotinate D-ribonucleotide + Ammonia (R02322, EC 3.5.1.42). Catalysed by nicotinamide-nucleotide amidase: ADJ73_14660.
  Deoxycytidine <=> Deoxyuridine. Deoxycytidine + H2O <=> Deoxyuridine + Ammonia (R02485, EC 3.5.4.5). Catalysed by cytidine deaminase: ADJ73_16245.
  Deoxyuridine <=> dUMP. ATP + Deoxyuridine <=> ADP + dUMP (R02099, EC 2.7.1.21). Catalysed by thymidine kinase: ADJ73_13340.
  Deoxyuridine <=> dUMP. dUMP + H2O <=> Deoxyuridine + Orthophosphate (R02102, EC 3.1.3.5). Catalysed by 5'-nucleotidase: ADJ73_09585; 5'-nucleotidase: ADJ73_06770.
  Deoxyuridine <=> Uracil. Deoxyuridine + Orthophosphate <=> Uracil + 2-Deoxy-D-ribose 1-phosphate (R02484, EC 2.4.2.4, 2.4.2.1). Catalysed by thymidine phosphorylase: ADJ73_16200; purine-nucleoside phosphorylase: ADJ73_16125.
  Mannitol <=> D-Mannitol 1-phosphate. Protein N(pi)-phospho-L-histidine + Mannitol <=> Protein histidine + D-Mannitol 1-phosphate (R02704, EC 2.7.1.197). Catalysed by mannitol PTS system EIICBA or EIICB component: ADJ73_02635.
  beta-D-Fructose 6-phosphate <=> alpha-D-Glucose 6-phosphate. alpha-D-Glucose 6-phosphate <=> beta-D-Fructose 6-phosphate (R02740, EC 5.3.1.9). Catalysed by glucose-6-phosphate isomerase: ADJ73_00460; glucose/mannose-6-phosphate isomerase: ADJ73_09055.
  2-Deoxy-D-ribose 5-phosphate <=> D-Glyceraldehyde 3-phosphate. 2-Deoxy-D-ribose 5-phosphate <=> D-Glyceraldehyde 3-phosphate + Acetaldehyde (R01066, EC 4.1.2.4). Catalysed by deoxyribose-phosphate aldolase: ADJ73_00860.
  2-Deoxy-D-ribose 5-phosphate <=> Deoxyribose. 2-Deoxy-D-ribose 5-phosphate + ADP <=> Deoxyribose + ATP (R02750, EC 2.7.1.15). Catalysed by ribokinase: ADJ73_00275, ADJ73_10370.
  3-Oxoacyl-[acyl-carrier protein] <=> (3R)-3-Hydroxyacyl-[acyl-carrier protein]. (3R)-3-Hydroxyacyl-[acyl-carrier protein] + NADP+ <=> 3-Oxoacyl-[acyl-carrier protein] + NADPH + H+ (R02767, EC 1.1.1.100). Catalysed by 3-oxoacyl-[acyl-carrier protein] reductase: fabG, ADJ73_06470, ADJ73_12960.
  UDP-N-acetylmuramoyl-L-alanine <=> UDP-N-acetylmuramoyl-L-alanyl-D-glutamate. ATP + UDP-N-acetylmuramoyl-L-alanine + D-Glutamate <=> ADP + Orthophosphate + UDP-N-acetylmuramoyl-L-alanyl-D-glutamate (R02783, EC 6.3.2.9). Catalysed by UDP-N-acetylmuramoylalanine--D-glutamate ligase: murD (ADJ73_10660).
  UDP-N-acetylmuramoyl-L-alanyl-gamma-D-glutamyl-L-lysine <=> UDPMurNAc(oyl-L-Ala-D-gamma-Glu-L-Lys-D-Ala-D-Ala). ATP + UDP-N-acetylmuramoyl-L-alanyl-gamma-D-glutamyl-L-lysine + D-Alanyl-D-alanine <=> ADP + Orthophosphate + UDPMurNAc(oyl-L-Ala-D-gamma-Glu-L-Lys-D-Ala-D-Ala) (R04573, EC 6.3.2.10). Catalysed by UDP-N-acetylmuramoyl-tripeptide--D-alanyl-D-alanine ligase: ADJ73_06500.
  UDPMurNAc(oyl-L-Ala-D-gamma-Glu-L-Lys-D-Ala-D-Ala) <=> MurAc(oyl-L-Ala-D-gamma-Glu-L-Lys-D-Ala-D-Ala)-diphospho-undecaprenol. UDPMurNAc(oyl-L-Ala-D-gamma-Glu-L-Lys-D-Ala-D-Ala) + di-trans,poly-cis-Undecaprenyl phosphate <=> UMP + MurAc(oyl-L-Ala-D-gamma-Glu-L-Lys-D-Ala-D-Ala)-diphospho-undecaprenol (R05629, EC 2.7.8.13). Catalysed by phospho-N-acetylmuramoyl-pentapeptide-transferase: ADJ73_10655.
  MurAc(oyl-L-Ala-D-gamma-Glu-L-Lys-D-Ala-D-Ala)-diphospho-undecaprenol <=> Undecaprenyl-diphospho-N-acetylmuramoyl-(N-acetylglucosamine)-L-alanyl-gamma-D-glutamyl-L-lysyl-D-alanyl-D-alanine. MurAc(oyl-L-Ala-D-gamma-Glu-L-Lys-D-Ala-D-Ala)-diphospho-undecaprenol + UDP-N-acetyl-alpha-D-glucosamine <=> Undecaprenyl-diphospho-N-acetylmuramoyl-(N-acetylglucosamine)-L-alanyl-gamma-D-glutamyl-L-lysyl-D-alanyl-D-alanine + UDP (R05662, EC 2.4.1.227). Catalysed by UDP-N-acetylglucosamine--N-acetylmuramyl-(pentapeptide) pyrophosphoryl-undecaprenol N-acetylglucosamine transferase: ADJ73_10670.
  Undecaprenyl-diphospho-N-acetylmuramoyl-(N-acetylglucosamine)-L-alanyl-gamma-D-glutamyl-L-lysyl-D-alanyl-D-alanine <=> Undecaprenyl-diphospho-N-acetylmuramoyl-(N-acetylglucosamine)-L-alanyl-D-isoglutaminyl-L-lysyl-D-alanyl-D-alanine. ATP + Undecaprenyl-diphospho-N-acetylmuramoyl-(N-acetylglucosamine)-L-alanyl-gamma-D-glutamyl-L-lysyl-D-alanyl-D-alanine + Ammonia <=> ADP + Orthophosphate + Undecaprenyl-diphospho-N-acetylmuramoyl-(N-acetylglucosamine)-L-alanyl-D-isoglutaminyl-L-lysyl-D-alanyl-D-alanine (R05030, EC 6.3.5.13). Catalysed by lipid II isoglutaminyl synthase (glutamine-hydrolysing): ADJ73_00155; lipid II isoglutaminyl synthase (glutamine-hydrolysing): ADJ73_00160.
  XTP <=> Xanthosine 5'-phosphate. XTP + H2O <=> Xanthosine 5'-phosphate + Diphosphate (R02720, EC 3.6.1.66). Catalysed by XTP/dITP diphosphohydrolase: ADJ73_09470.
  Pantetheine <=> Pantetheine 4'-phosphate. ATP + Pantetheine <=> ADP + Pantetheine 4'-phosphate (R02971, EC 2.7.1.33). Catalysed by type I pantothenate kinase: ADJ73_00335.
  3-Mercaptolactate <=> Mercaptopyruvate. 3-Mercaptolactate + NAD+ <=> Mercaptopyruvate + NADH + H+ (R03104, EC 1.1.1.27). Catalysed by L-lactate dehydrogenase: ldh.
  UDP-N-acetylmuramoyl-L-alanine <=> UDP-N-acetylmuramate. ATP + UDP-N-acetylmuramate + L-Alanine <=> ADP + Orthophosphate + UDP-N-acetylmuramoyl-L-alanine (R03193, EC 6.3.2.8). Catalysed by UDP-N-acetylmuramate--alanine ligase: ADJ73_10675.
  O-Acetyl-L-homoserine <=> L-Cystathionine. O-Acetyl-L-homoserine + L-Cysteine <=> L-Cystathionine + Acetate (R03217, EC 2.5.1.48). Catalysed by cystathionine gamma-synthase: ADJ73_06385, ADJ73_15135.
  2-Carboxy-2,5-dihydro-5-oxofuran-2-acetate <=> 3-Carboxy-cis,cis-muconate (R03307, EC 5.5.1.2). Catalysed by 3-carboxy-cis,cis-muconate cycloisomerase: ADJ73_06010.
  3-Carboxy-cis,cis-muconate <=> 3,4-Dihydroxybenzoate. 3,4-Dihydroxybenzoate + Oxygen <=> 3-Carboxy-cis,cis-muconate (R01631, EC 1.13.11.3). Catalysed by protocatechuate 3,4-dioxygenase, alpha subunit: ADJ73_06005; protocatechuate 3,4-dioxygenase, beta subunit: ADJ73_06000.
  (R)-3-(4-Hydroxyphenyl)lactate <=> 3-(4-Hydroxyphenyl)pyruvate. (R)-3-(4-Hydroxyphenyl)lactate + NAD+ <=> 3-(4-Hydroxyphenyl)pyruvate + NADH + H+ (R03337, EC 1.1.1.237). Catalysed by hydroxycarboxylate dehydrogenase B: ADJ73_10745.
  (R)-3-(4-Hydroxyphenyl)lactate <=> 3-(4-Hydroxyphenyl)pyruvate. (R)-3-(4-Hydroxyphenyl)lactate + NADP+ <=> 3-(4-Hydroxyphenyl)pyruvate + NADPH + H+ (R03339, EC 1.1.1.237). Catalysed by hydroxycarboxylate dehydrogenase B: ADJ73_10745.
  2-Carboxy-2,5-dihydro-5-oxofuran-2-acetate <=> 2-Oxo-2,3-dihydrofuran-5-acetate. 2-Carboxy-2,5-dihydro-5-oxofuran-2-acetate <=> 2-Oxo-2,3-dihydrofuran-5-acetate + CO2 (R03470, EC 4.1.1.44). Catalysed by 3-oxoadipate enol-lactonase / 4-carboxymuconolactone decarboxylase: ADJ73_06015.
  Carbamate <=> Carbamoyl phosphate. ATP + Carbamate <=> ADP + Carbamoyl phosphate (R01395, EC 2.7.2.2, 6.3.5.5). Catalysed by carbamate kinase: ADJ73_04200; carbamoyl-phosphate synthase large subunit: carB; carbamoyl-phosphate synthase small subunit: ADJ73_11250.
  D-Allose 6-phosphate <=> D-Allulose 6-phosphate (R09030, EC 5.3.1.6). Catalysed by ribose 5-phosphate isomerase B: ADJ73_09710.
  L-Selenocysteine <=> L-Alanine + Hydrogen selenide. L-Selenocysteine + Reduced acceptor <=> Hydrogen selenide + L-Alanine + Acceptor (R03599, EC 4.4.1.16). Catalysed by cysteine desulfurase / selenocysteine lyase: ADJ73_13060.
  Hydrogen selenide <=> Selenophosphoric acid. ATP + Hydrogen selenide + H2O <=> AMP + Selenophosphoric acid + Orthophosphate (R03595, EC 2.7.9.3). Catalysed by selenide, water dikinase: ADJ73_15330.
  Selenophosphoric acid <=> L-Selenocysteinyl-tRNA(Sec). L-Seryl-tRNA(Sec) + Selenophosphoric acid <=> L-Selenocysteinyl-tRNA(Sec) + Orthophosphate (R08219, EC 2.9.1.1). Catalysed by L-seryl-tRNA(Ser) seleniumtransferase: ADJ73_15305.
  Glutaminyl-tRNA <=> L-Glutamyl-tRNA(Gln). Glutaminyl-tRNA + L-Glutamate + Orthophosphate + ADP <=> L-Glutamyl-tRNA(Gln) + L-Glutamine + ATP + H2O (R03905, EC 6.3.5.7). Catalysed by aspartyl-tRNA(Asn)/glutamyl-tRNA(Gln) amidotransferase subunit A: ADJ73_15465; aspartyl-tRNA(Asn)/glutamyl-tRNA(Gln) amidotransferase subunit B: ADJ73_15460; aspartyl-tRNA(Asn)/glutamyl-tRNA(Gln) amidotransferase subunit C: ADJ73_15470.
  3-Hydroxyisovaleryl-CoA <=> 3-Methylcrotonyl-CoA. 3-Hydroxyisovaleryl-CoA <=> 3-Methylcrotonyl-CoA + H2O (R04137, EC 4.2.1.17). Catalysed by enoyl-CoA hydratase: ADJ73_08855.
  alpha-D-Galactosyl-(1->4)-beta-D-galactosyl-(1->4)-beta-D-glucosyl-(1<->1)-ceramide <=> Lactosylceramide. alpha-D-Galactosyl-(1->4)-beta-D-galactosyl-(1->4)-beta-D-glucosyl-(1<->1)-ceramide + H2O <=> D-Galactose + Lactosylceramide (R03618, EC 3.2.1.22). Catalysed by alpha-galactosidase: ADJ73_07005.
  (2S,3S)-3-Hydroxy-2-methylbutanoyl-CoA <=> 2-Methylbut-2-enoyl-CoA. (2S,3S)-3-Hydroxy-2-methylbutanoyl-CoA <=> 2-Methylbut-2-enoyl-CoA + H2O (R04204, EC 4.2.1.17). Catalysed by enoyl-CoA hydratase: ADJ73_08855.
  2-Methylbut-2-enoyl-CoA <=> (S)-2-Methylbutanoyl-CoA. (S)-2-Methylbutanoyl-CoA + Acceptor <=> 2-Methylbut-2-enoyl-CoA + Reduced acceptor (R03172, EC 1.3.8.5, 1.3.8.7). Catalysed by acyl-CoA dehydrogenase: ADJ73_00550, ADJ73_03060, ADJ73_06485; short-chain 2-methylacyl-CoA dehydrogenase: ADJ73_16075.
  O-1-Alk-1-enyl-2-acyl-sn-glycero-3-phosphoethanolamine <=> 1-Alkenyl-2-acylglycerol. O-1-Alk-1-enyl-2-acyl-sn-glycero-3-phosphoethanolamine + H2O <=> 1-Alkenyl-2-acylglycerol + Ethanolamine phosphate (R07381, EC 3.1.4.3). Catalysed by phospholipase C: ADJ73_08530.
  3-(3-Hydroxyphenyl)propanoic acid <=> 3-(2,3-Dihydroxyphenyl)propanoate. 3-(3-Hydroxyphenyl)propanoic acid + Oxygen + NADH + H+ <=> 3-(2,3-Dihydroxyphenyl)propanoate + H2O + NAD+ (R06786, EC 1.14.13.127). Catalysed by 3-(3-hydroxy-phenyl)propionate hydroxylase: ADJ73_04155.
  Phenylpropanoate <=> cis-3-(Carboxy-ethyl)-3,5-cyclo-hexadiene-1,2-diol. Phenylpropanoate + Oxygen + NADH + H+ <=> cis-3-(Carboxy-ethyl)-3,5-cyclo-hexadiene-1,2-diol + NAD+ (R06782, EC 1.14.12.19). Catalysed by 3-phenylpropionate/trans-cinnamate dioxygenase ferredoxin reductase component: ADJ73_02600; 3-phenylpropionate/trans-cinnamate dioxygenase ferredoxin component: ADJ73_13070.
  L-Selenocysteine <=> L-Selenocystathionine. O-Phosphorylhomoserine + L-Selenocysteine <=> L-Selenocystathionine + Orthophosphate (R04944, EC 2.5.1.48). Catalysed by cystathionine gamma-synthase: ADJ73_06385, ADJ73_15135.
  L-Selenocystathionine <=> Selenohomocysteine. L-Selenocystathionine + H2O <=> Selenohomocysteine + Ammonia + Pyruvate (R04941, EC 4.4.1.13). Catalysed by cysteine-S-conjugate beta-lyase: ADJ73_16195.
  Selenohomocysteine <=> L-Selenomethionine. Selenohomocysteine + 5-Methyltetrahydropteroyltri-L-glutamate <=> L-Selenomethionine + Tetrahydropteroyltri-L-glutamate (R09365, EC 2.1.1.13). Catalysed by 5-methyltetrahydrofolate--homocysteine methyltransferase: ADJ73_12720.
  L-Selenomethionine <=> Methaneselenol. L-Selenomethionine + H2O <=> Methaneselenol + Ammonia + 2-Oxobutanoate (R04770, EC 4.4.1.11). Catalysed by methionine-gamma-lyase: ADJ73_07205.
  L-Selenomethionine <=> Selenomethionyl-tRNA(Met). ATP + L-Selenomethionine + tRNA(Met) <=> AMP + Diphosphate + Selenomethionyl-tRNA(Met) (R04773, EC 6.1.1.10). Catalysed by methionyl-tRNA synthetase: ADJ73_00660.
  L-Selenocysteine <=> L-Selenocystathionine. O-Succinyl-L-homoserine + L-Selenocysteine <=> L-Selenocystathionine + Succinate (R04946, EC 2.5.1.48). Catalysed by cystathionine gamma-synthase: ADJ73_06385, ADJ73_15135.
  trans-3-Chloroallyl aldehyde <=> trans-3-Chloro-2-propene-1-ol. trans-3-Chloro-2-propene-1-ol + NAD+ <=> trans-3-Chloroallyl aldehyde + NADH + H+ (R05233, EC 1.1.1.1). Catalysed by alcohol dehydrogenase, propanol-preferring: ADJ73_06090.
  cis-3-Chloroallyl aldehyde <=> cis-3-Chloro-2-propene-1-ol. cis-3-Chloro-2-propene-1-ol + NAD+ <=> cis-3-Chloroallyl aldehyde + NADH + H+ (R05234, EC 1.1.1.1). Catalysed by alcohol dehydrogenase, propanol-preferring: ADJ73_06090.
  Chloroacetic acid <=> Glycolate. Chloroacetic acid + H2O <=> Glycolate + Hydrochloric acid (R05287, EC 3.8.1.3). Catalysed by haloacetate dehalogenase: ADJ73_05495.
  Cobalt-precorrin 3 <=> Cobalt-precorrin 4. Cobalt-precorrin 3 + S-Adenosyl-L-methionine <=> Cobalt-precorrin 4 + S-Adenosyl-L-homocysteine (R05809, EC 2.1.1.131). Catalysed by precorrin-2 C20-methyltransferase / precorrin-3B C17-methyltransferase: ADJ73_13755.
  Sorbitol 6-phosphate <=> Sorbose 1-phosphate. Sorbitol 6-phosphate + NADP+ <=> Sorbose 1-phosphate + NADPH + H+ (R03234, EC 1.1.1.-). Catalysed by L-sorbose 1-phosphate reductase: ADJ73_10440.
  L-Allothreonine <=> Glycine. L-Allothreonine <=> Glycine + Acetaldehyde (R06171, EC 4.1.2.48). Catalysed by threonine aldolase: ADJ73_02860.
  4-Fluorocatechol <=> 3-Fluoro-cis,cis-muconate. 4-Fluorocatechol + Oxygen <=> 3-Fluoro-cis,cis-muconate (R08115, EC 1.13.11.1). Catalysed by catechol 1,2-dioxygenase: ADJ73_12540.
  1D-chiro-Inositol <=> 1-Keto-D-chiro-inositol. 1D-chiro-Inositol + NAD+ <=> 1-Keto-D-chiro-inositol + NADH + H+ (R09951, EC 1.1.1.369). Catalysed by myo-inositol 2-dehydrogenase / D-chiro-inositol 1-dehydrogenase: ADJ73_05555, ADJ73_05615.
  scyllo-Inositol <=> 2,4,6/3,5-Pentahydroxycyclohexanone. scyllo-Inositol + NADP+ <=> 2,4,6/3,5-Pentahydroxycyclohexanone + NADPH + H+ (R09954, EC 1.1.1.-). Catalysed by scyllo-inositol 2-dehydrogenase (NADP+): ADJ73_12180.
  Linamarin <=> Acetone cyanohydrin. Linamarin + H2O <=> Acetone cyanohydrin + beta-D-Glucose (R10040, EC 3.2.1.21). Catalysed by beta-glucosidase: ADJ73_10560.
  (S)-2-Aminobutanoate <=> 2-Oxobutanoate. (S)-2-Aminobutanoate + 2-Oxoglutarate <=> 2-Oxobutanoate + L-Glutamate (R10991, EC 2.6.1.42). Catalysed by branched-chain amino acid aminotransferase: ADJ73_15285.
  gamma-L-Glutamyl-L-2-aminobutyrate <=> Ophthalmate. ATP + gamma-L-Glutamyl-L-2-aminobutyrate + Glycine <=> ADP + Orthophosphate + Ophthalmate (R10994, EC 6.3.2.3). Catalysed by glutathione synthase: ADJ73_04495.
  Isomaltose <=> D-Glucose. Isomaltose + H2O <=> alpha-D-Glucose + D-Glucose (R01718, EC 3.2.1.10). Catalysed by oligo-1,6-glucosidase: ADJ73_13005.
  Bilirubin <=> Biliverdin. Bilirubin + Oxidised coenzyme F420-(gamma-Glu)n <=> Biliverdin + Reduced coenzyme F420-(gamma-Glu)n (R12481, EC 1.3.98.-). Catalysed by F420H(2)-dependent biliverdin reductase: ADJ73_03885.
  Daidzin <=> Daidzein. Daidzin + H2O <=> Daidzein + beta-D-Glucose (R13051, EC 3.2.1.21). Catalysed by beta-glucosidase: ADJ73_10560.
  Acyl-[acyl-carrier protein] + Malonyl-[acyl-carrier protein] <=> 3-Oxoacyl-[acyl-carrier protein] + CO2 + Acyl-carrier protein (R02768, EC 2.3.1.179). Catalysed by 3-oxoacyl-[acyl-carrier-protein] synthase II: ADJ73_14140.

Other genes on the map:
  ADJ73_15785: ATP synthase subunit A [K02108]
  ADJ73_15775: ATP synthase subunit B [K02109]
  ADJ73_15780: ATP synthase subunit C [K02110]
  ADJ73_15765: ATP synthase F0F1 subunit alpha [K02111; EC 7.1.2.2, 7.2.2.1]
  ADJ73_15755: ATP F0F1 synthase subunit beta [K02112; EC 7.1.2.2, 7.2.2.1]
  ADJ73_15770: ATP synthase subunit delta [K02113]
  ADJ73_15720: ATP synthase F0F1 subunit epsilon [K02114]
  ADJ73_15760: ATP synthase F0F1 subunit gamma [K02115]
  ADJ73_13655: cytochrome C oxidase subunit I [K02274; EC 7.1.1.9]
  ADJ73_13660: cytochrome C oxidase subunit II [K02275; EC 7.1.1.9]
  ADJ73_13610: cytochrome B561 [K02276; EC 7.1.1.9]
  ADJ73_13615: cystathionine beta-lyase [K03889; EC 7.1.1.8]
  ADJ73_13620: ubiquinol-cytochrome C reductase [K03890; EC 7.1.1.8]
  ADJ73_13625: ubiquinol-cytochrome c reductase cytochrome b subunit [K03891; EC 7.1.1.8]
  ADJ73_05095: cell division protein FtsI [K05364]
  ADJ73_16290: hypothetical protein [K07258; EC 3.4.16.4]
  ADJ73_07295: hypothetical protein [K07259; EC 3.4.16.4, 3.4.21.-]
  ADJ73_00110: fatty acid desaturase [K22769; EC 1.14.19.-]
  ADJ73_00105: oxidoreductase [K22770]
  ADJ73_13650: hypothetical protein [K27109; EC 7.1.1.9]

Modules complete in this genome:
  Valine/isoleucine biosynthesis, pyruvate => valine / 2-oxobutanoate => isoleucine (M00019)
  Serine biosynthesis, glycerate-3P => serine (M00020)
  Cysteine biosynthesis, serine => cysteine (M00021)
  Shikimate pathway, phosphoenolpyruvate + erythrose-4P => chorismate (M00022)
  C10-C20 isoprenoid biosynthesis, bacteria (M00364)
  C10-C20 isoprenoid biosynthesis, archaea (M00365)
  Histidine biosynthesis, PRPP => histidine (M00026)
  Ornithine biosynthesis, glutamate => ornithine (M00028)
  De novo purine biosynthesis, PRPP + glutamine => IMP (M00048)
  Adenine ribonucleotide biosynthesis, IMP => ADP,ATP (M00049)
  Guanine ribonucleotide biosynthesis, IMP => GDP,GTP (M00050)
  Pyrimidine ribonucleotide biosynthesis, UMP => UDP/UTP,CDP/CTP (M00052)
  beta-Oxidation, acyl-CoA synthesis (M00086)
  C1-unit interconversion, prokaryotes (M00140)
  Citrate cycle, first carbon oxidation, oxaloacetate => 2-oxoglutarate (M00010)
  Citrate cycle, second carbon oxidation, 2-oxoglutarate => oxaloacetate (M00011)
  Glycolysis, core module involving three-carbon compounds (M00002)
  Pentose phosphate pathway (Pentose phosphate cycle) (M00004)
  PRPP biosynthesis, ribose-5P => PRPP (M00005)
  Pentose phosphate pathway, oxidative phase, glucose-6P => ribulose-5P (M00006)
  Glycolysis (Embden-Meyerhof pathway), glucose => pyruvate (M00001)
  Pentose phosphate pathway, non-oxidative phase, fructose-6P => ribose-5P (M00007)
  Citrate cycle (TCA cycle, Krebs cycle) (M00009)
  Proline biosynthesis, glutamate => proline (M00015)
  Lysine biosynthesis, succinyl-DAP pathway, aspartate => lysine (M00016)
  Methionine biosynthesis, aspartate => homoserine => methionine (M00017)
  Threonine biosynthesis, aspartate => homoserine => threonine (M00018)
  Coenzyme A biosynthesis, pantothenate => CoA (M00120)
  Cobalamin biosynthesis, cobyrinate a,c-diamide => cobalamin (M00122)
  C5 isoprenoid biosynthesis, non-mevalonate pathway (M00096)
  Lycopene biosynthesis, geranylgeranyl-PP => lycopene (M00097)
  Assimilatory sulfate reduction, sulfate => H2S (M00176)
  Cytochrome bc1 complex respiratory unit (M00151)
  Cytochrome c oxidase, prokaryotes (M00155)
  UDP-Glc biosynthesis, Glc => UDP-Glc (M00549)
  Glycine cleavage system (M00621)
  Isoleucine biosynthesis, threonine => 2-oxobutanoate => isoleucine (M00570)
  F-type ATPase, prokaryotes and chloroplasts (M00157)
  Phosphate acetyltransferase-acetate kinase pathway, acetyl-CoA => acetate (M00579)
  Leucine biosynthesis, 2-oxoisovalerate => 2-oxoisocaproate (M00432)
  Pyruvate oxidation, pyruvate => acetyl-CoA (M00307)
  Arginine biosynthesis, ornithine => arginine (M00844)
  Proline degradation, proline => glutamate (M00970)
  Proline metabolism (M00972)
  UDP-GlcNAc biosynthesis, prokaryotes, Fru-6P => UDP-GlcNAc (M00909)
  Pyridoxal phosphate biosynthesis, R5P + glyceraldehyde-3P + glutamine => pyridoxal-P (M00916)
  Thiamine salvage pathway, HMP/HET => TMP (M00899)
  UDP-MurNAc biosynthesis, Fru-6P => UDP-MurNAc (M00995)
  GDP-L-Fuc biosynthesis, GDP-Man => GDP-L-Fuc (M01016)
  UDP-Galf biosynthesis, UDP-Glc => UDP-Galf (M01004)
  GDP-Man biosynthesis, Fru-6P => GDP-Man (M01000)
